Biosynthesis of secondary metabolites - Caproicibacterium sp. BJN0003
KEGG pathway cabj01110
Organism: Caproicibacterium sp. BJN0003
Genes are placed on KEGG's reference pathway by orthology. The organism may not use every step.
Only part of this genome's gene assignments is listed here.
Class: Pathway map

[Reactions]
* 2-Dehydro-3-deoxy-D-arabino-heptonate 7-phosphate <=> 3-Dehydroquinate. 2-Dehydro-3-deoxy-D-arabino-heptonate 7-phosphate <=> 3-Dehydroquinate + Orthophosphate (R03083, EC 4.2.3.4). Catalysed by 3-dehydroquinate synthase: aroB (OP489_02820).
* 2-(Formamido)-N1-(5'-phosphoribosyl)acetamidine <=> Aminoimidazole ribotide. ATP + 2-(Formamido)-N1-(5'-phosphoribosyl)acetamidine <=> ADP + Orthophosphate + Aminoimidazole ribotide (R04208, EC 6.3.3.1). Catalysed by phosphoribosylformylglycinamidine cyclo-ligase: purM (OP489_06770).
